Terpenoid backbone biosynthesis in an organism or community that the file does not name
Subsystem of allComparisonData (diCenzo-GC/Tn-Core), a genome-scale metabolic model of an organism or community that the file does not name. It holds 11 reactions and 5 genes.
The model file names no subsystems; reactions are grouped by the subsystem or pathway that their identifiers have in BiGG, VMH, KEGG or MetaCyc, so a group may be only a fragment of its pathway.

- H+ + NADPH + 1-Hydroxy-2-methyl-2-butenyl 4-diphosphate -> H2O + NADP + Isopentenyldiphosphate in the cytosol. isopentenyl-diphosphate:NAD(P)+ oxidoreductase (EC 1.17.1.2), encoded by smc00016. PROTEIN_ASSOCIATION:ispH;KEGG_RID:R05884;PROTEIN_CLASS:1.17.1.2
- Isopentenyldiphosphate + Geranyldiphosphate -> PPi + Farnesyldiphosphate in the cytosol. Geranyl-diphosphate:isopentenyl-diphosphate geranyltrans-transferase (EC 2.5.1.10), encoded by smc03884. PROTEIN_ASSOCIATION:ispA;KEGG_RID:R02003;PROTEIN_CLASS:2.5.1.1
- 3 Isopentenyldiphosphate + Farnesyldiphosphate -> 3 PPi + all-trans-Hexaprenyl diphosphate in the cytosol. Hexaprenyl-pyrophosphate-synthase (EC 2.5.1.83), encoded by unknown gene. PROTEIN_ASSOCIATION:Unknown
- Isopentenyldiphosphate + DMAPP -> PPi + Geranyldiphosphate in the cytosol. Dimethylallyl-diphosphate:isopentenyl-diphosphate (EC 2.5.1.1), encoded by smc03884. PROTEIN_ASSOCIATION:ispA;KEGG_RID:R01658;PROTEIN_CLASS:2.5.1.1
- H+ + NADPH + 1-Hydroxy-2-methyl-2-butenyl 4-diphosphate -> H2O + NADP + DMAPP in the cytosol. dimethyallyl diphosphate:NADP+ oxidoreductase (EC 1.17.1.2), encoded by smc00016. PROTEIN_ASSOCIATION:ispH;KEGG_RID:R07219;PROTEIN_CLASS:1.17.1.2
- NADP + 2-C-methyl-D-erythritol4-phosphate <-> H+ + NADPH + 1-deoxy-D-xylulose5-phosphate in the cytosol. 1-Deoxy-D-xylulose-5-phosphate isomeroreductase (EC 1.1.1.267), encoded by smc03105. PROTEIN_ASSOCIATION:dxr;KEGG_RID:R05688;PROTEIN_CLASS:1.1.1.267
- H+ + NADH + 1-Hydroxy-2-methyl-2-butenyl 4-diphosphate -> H2O + NAD + Isopentenyldiphosphate in the cytosol. 1-hydroxy-2-methyl-2-(E)-butenyl 4-diphosphate reductase (ipdp) (EC 1.17.1.2), encoded by smc00016. PROTEIN_ASSOCIATION:ispH;KEGG_RID:R08209
- H+ + NADH + 1-Hydroxy-2-methyl-2-butenyl 4-diphosphate -> H2O + NAD + DMAPP in the cytosol. 1-hydroxy-2-methyl-2-(E)-butenyl 4-diphosphate reductase (dmpp) (EC 1.17.1.2), encoded by smc00016. PROTEIN_ASSOCIATION:ispH;KEGG_RID:R08210
- CTP + 2-C-methyl-D-erythritol4-phosphate <-> PPi + 4--cytidine5-diphospho-2-C-methyl-D-erythritol in the cytosol. CTP: 2-C-Methyl-D-erythritol 4-phosphate cytidylyltransferase (EC 2.7.7.60), encoded by smc01040. PROTEIN_ASSOCIATION:ispDF;KEGG_RID:R05633;PROTEIN_CLASS:2.7.7.60
- ATP + 4--cytidine5-diphospho-2-C-methyl-D-erythritol <-> ADP + 2-phospho-4--cytidine5-diphospho-2-C-methyl-D-erythritol in the cytosol. ATP: 4-(Cytidine 5'-diphospho)-2-C-methyl-D-erythritol (EC 2.7.1.148), encoded by smc00862. PROTEIN_ASSOCIATION:ipk;KEGG_RID:R05634;PROTEIN_CLASS:2.7.1.148
- 2-phospho-4--cytidine5-diphospho-2-C-methyl-D-erythritol <-> 2-C-methyl-D-erythritol2-4-cyclodiphosphate + CMP in the cytosol. 2-Phospho-4-(cytidine 5'-diphospho)-2-C-methyl-D-erythritol (EC 4.6.1.12), encoded by smc01040. PROTEIN_ASSOCIATION:ispDF;KEGG_RID:R05637;PROTEIN_CLASS:4.6.1.12

Genes: smc01040, smc00862, smc00016, smc03105, smc03884